D-Amino acid metabolism - Listeria ivanovii subsp. londoniensis WSLC 30151
KEGG pathway lio00470
Organism: Listeria ivanovii subsp. londoniensis WSLC 30151 (Prokaryotes > Bacteria > Bacilli > Listeria)
Projected from a reference pathway through KEGG orthologs, so not all of it need apply to this organism.
Class: Metabolism > Metabolism of other amino acids

Reactions
  D-Ornithine <=> 5-Amino-2-oxopentanoic acid. D-Ornithine + 2-Oxo acid <=> 5-Amino-2-oxopentanoic acid + D-Amino acid (R02459, EC 2.6.1.21). Catalysed by D-alanine transaminase: JL53_08960.
  D-Arginine <=> 5-Guanidino-2-oxopentanoate. D-Arginine + 2-Oxo acid <=> 5-Guanidino-2-oxopentanoate + D-Amino acid (R02924, EC 2.6.1.21). Catalysed by D-alanine transaminase: JL53_08960.
  L-Alanine <=> D-Alanine (R00401, EC 5.1.1.1). Catalysed by alanine racemase: JL53_05120.
  D-Alanine <=> Pyruvate. D-Alanine + 2-Oxoglutarate <=> Pyruvate + D-Glutamate (R01148, EC 2.6.1.21). Catalysed by D-alanine transaminase: JL53_08960.
  D-Alanine => D-Alanyl-D-alanine. ATP + 2 D-Alanine <=> ADP + Orthophosphate + D-Alanyl-D-alanine (R01150, EC 6.3.2.4). Catalysed by D-alanine-D-alanine ligase: ddl (JL53_04935).
  D-Alanine <=> Pyruvate. D-Amino acid + Pyruvate <=> 2-Oxo acid + D-Alanine (R01344, EC 2.6.1.21). Catalysed by D-alanine transaminase: JL53_08960.
  D-Alanine => O-D-Alanyl-poly(ribitol phosphate). ATP + D-Alanine + Poly(ribitol phosphate) <=> AMP + Diphosphate + O-D-Alanyl-poly(ribitol phosphate) (R02718, EC 6.1.1.13). Catalysed by D-alanine--poly(phosphoribitol) ligase subunit 1: JL53_05615; D-alanine--poly(phosphoribitol) ligase subunit 2: JL53_05605.
  D-Glutamine => D-Glutamate. D-Glutamine + H2O <=> D-Glutamate + Ammonia (R01579, EC 3.5.1.2). Catalysed by phosphoribosylformylglycinamidine synthase subunit PurQ / glutaminase: JL53_09865.
  D-Glutamate => UDP-N-acetylmuramoyl-L-alanyl-D-glutamate. ATP + UDP-N-acetylmuramoyl-L-alanine + D-Glutamate <=> ADP + Orthophosphate + UDP-N-acetylmuramoyl-L-alanyl-D-glutamate (R02783, EC 6.3.2.9). Catalysed by UDP-N-acetylmuramoylalanine--D-glutamate ligase: murD (JL53_11265).
  N-Acetyl-D-glutamate <=> N-Acetyl-L-glutamate (R13097, EC 5.1.1.25). Catalysed by L-Ala-D/L-Glu epimerase / N-acetyl-D-glutamate racemase: JL53_01195.
  L-Glutamate <=> D-Glutamate (R00260, EC 5.1.1.3). Catalysed by glutamate racemase: JL53_06865.
  D-Phenylalanine <=> Phenylpyruvate. D-Phenylalanine + 2-Oxoglutarate <=> Phenylpyruvate + D-Glutamate (R01582, EC 2.6.1.21). Catalysed by D-alanine transaminase: JL53_08960.
  LL-2,6-Diaminoheptanedioate <=> meso-2,6-Diaminoheptanedioate (R02735, EC 5.1.1.7). Catalysed by diaminopimelate epimerase: JL53_11180.
  meso-2,6-Diaminoheptanedioate => L-Lysine. meso-2,6-Diaminoheptanedioate <=> L-Lysine + CO2 (R00451, EC 4.1.1.20). Catalysed by diaminopimelate decarboxylase: JL53_10850.
  D-Lysine => 6-Amino-2-oxohexanoate. D-Lysine + 2-Oxo acid <=> 6-Amino-2-oxohexanoate + D-Amino acid (R02851, EC 2.6.1.21). Catalysed by D-alanine transaminase: JL53_08960.
